Cardiolipin Biosynthesis CL(16:0/16:1(9Z)/18:2(9Z,12Z)/18:2(9Z,12Z)) (SMP0027086, PW027963)

Organism: Homo sapiens
Category: Metabolic

Description
Cardiolipin (CL) is an important component of the inner mitochondrial membrane where it constitutes about 20% of the total lipid composition. It is essential for the optimal function of numerous enzymes that are involved in mitochondrial energy metabolism. (Wikipedia) Cardiolipin biosynthesis occurs mainly in the mitochondria, but there also exists an alternative synthesis route for CDP-diacylglycerol that takes place in the endoplasmic reticulum. This second route may supplement this pathway. All membrane-localized enzymes are coloured dark green in the image. First, dihydroxyacetone phosphate (or glycerone phosphate) from glycolysis is used by the cytosolic enzyme glycerol-3-phosphate dehydrogenase [NAD(+)] to synthesize sn-glycerol 3-phosphate. Second, the mitochondrial outer membrane enzyme glycerol-3-phosphate acyltransferase esterifies an acyl-group to the sn-1 position of sn-glycerol 3-phosphate to form 1-acyl-sn-glycerol 3-phosphate (lysophosphatidic acid or LPA). Third, the enzyme 1-acyl-sn-glycerol-3-phosphate acyltransferase converts LPA into phosphatidic acid (PA or 1,2-diacyl-sn-glycerol 3-phosphate) by esterifying an acyl-group to the sn-2 position of the glycerol backbone. PA is then transferred to the inner mitochondrial membrane to continue cardiolipin synthesis. Fourth, magnesium-dependent phosphatidate cytidylyltransferase catalyzes the conversion of PA into CDP-diacylglycerol. Fifth, CDP-diacylglycerol--glycerol-3-phosphate 3-phosphatidyltransferase synthesizes phosphatidylglycerophosphate (PGP). Sixth, phosphatidylglycerophosphatase and protein-tyrosine phosphatase dephosphorylates PGP to form phosphatidylglycerol (PG). Last, cardiolipin synthase catalyzes the synthesis of cardiolipin by transferring a phosphatidyl group from a second CDP-diacylglycerol to PG. It requires a divalent metal cation cofactor.

Proteins
Phosphatidate cytidylyltransferase 2 (CDS2, O95674); Cardiolipin synthase (CRLS1, Q9UJA2); CDP-diacylglycerol--glycerol-3-phosphate 3-phosphatidyltransferase, mitochondrial (PGS1, Q32NB8); Glycerol-3-phosphate acyltransferase 1, mitochondrial (GPAM, Q9HCL2); Glycerol-3-phosphate dehydrogenase [NAD(+)], cytoplasmic (GPD1, P21695); Phosphatidylglycerophosphatase and protein-tyrosine phosphatase 1 (PTPMT1, Q8WUK0); 1-acyl-sn-glycerol-3-phosphate acyltransferase epsilon (AGPAT5, Q9NUQ2)

Metabolites
CDP-DG(16:0/16:1(9Z)); CDP-DG(18:2(9Z,12Z)/18:2(9Z,12Z)); CL(16:0/16:1(9Z)/18:2(9Z,12Z)/18:2(9Z,12Z)); Coenzyme A; Cytidine monophosphate; Cytidine triphosphate; Dihydroxyacetone phosphate; Glycerol 3-phosphate; Hydrogen Ion; LPA(16:0/0:0); NAD; NADH; PA(16:0/16:1(9Z)); PG(16:0/16:1(9Z)); PGP(16:0/16:1(9Z)); Palmitoleyl-CoA; Palmityl-CoA; Phosphate; Pyrophosphate; Water

Reactions and transport
1. NADH + Dihydroxyacetone phosphate + Hydrogen Ion => NAD + Glycerol 3-phosphate; enzyme: Glycerol-3-phosphate dehydrogenase [NAD(+)], cytoplasmic (GPD1)
2. Palmityl-CoA + Glycerol 3-phosphate => Coenzyme A + LPA(16:0/0:0); enzyme: Glycerol-3-phosphate acyltransferase 1, mitochondrial (GPAM)
3. LPA(16:0/0:0) + Palmitoleyl-CoA => Coenzyme A + PA(16:0/16:1(9Z)); enzyme: 1-acyl-sn-glycerol-3-phosphate acyltransferase epsilon (AGPAT5)
4. Cytidine triphosphate + PA(16:0/16:1(9Z)) => CDP-DG(16:0/16:1(9Z)) + Pyrophosphate; enzyme: Phosphatidate cytidylyltransferase 2 (CDS2); EC 2.7.7.41
5. CDP-DG(16:0/16:1(9Z)) + Glycerol 3-phosphate => PGP(16:0/16:1(9Z)) + Cytidine monophosphate; enzyme: CDP-diacylglycerol--glycerol-3-phosphate 3-phosphatidyltransferase, mitochondrial (PGS1); EC 2.7.8.5
6. PGP(16:0/16:1(9Z)) + Water => PG(16:0/16:1(9Z)) + Phosphate; enzyme: Phosphatidylglycerophosphatase and protein-tyrosine phosphatase 1 (PTPMT1)
7. PG(16:0/16:1(9Z)) + CDP-DG(18:2(9Z,12Z)/18:2(9Z,12Z)) => Cytidine monophosphate + CL(16:0/16:1(9Z)/18:2(9Z,12Z)/18:2(9Z,12Z)); enzyme: Cardiolipin synthase (CRLS1)

Linked pathways
Glycolysis via Dihydroxyacetone phosphate

References
PMID 16678169, PMID 21173190, PMID 22409430, PMID 18238778, PMID 16460752, PMID 24549054, PMID 7772607, PMID 14702039, PMID 17974005